Xenobiotics metabolism in Streptococcus mitis SK1080
Subsystem of AGORA2 Streptococcus mitis SK1080, a genome-scale metabolic model of Streptococcus mitis SK1080, version 2.01. It holds 24 reactions and 18 genes.

1. alcophosphamide:NAD+ oxidoreductase (APOR)
   Aldophosphamide + H+ + NADH ⇌ Alcophosphamide + NAD+  (cytosol)
   Genes: HMPREF9957_RS08135 or WP_000649457.1 or HMPREF9957_RS08605

2. 2-carboxybenzaldehyde dehydrogenase (CBZALDDH)
   H2O + NAD+ + o-Formylbenzoic acid ⇌ 2 H+ + NADH + Phthalate  (cytosol)
   Genes: WP_000542462.1 or HMPREF9957_RS05760

3. cis-3-Chloro-2-propene-1-ol:NAD+ oxidoreductase (CLPOR)
   cis-3-Chloro-2-propene-1-ol + NAD+ ⇌ cis-3-Chloroallyl aldehyde + H+ + NADH  (cytosol)
   Genes: WP_000649457.1 or HMPREF9957_RS08605 or HMPREF9957_RS08135

4. Cyromazine hydrolase (CMZNH)
   Cyclopropylmelamine + H2O + H+ ⇌ N-Cyclopropylammeline + Ammonium  (cytosol)
   Genes: HMPREF9957_RS10335

5. N-Cyclopropylammeline Hydrolase (CPAMLNH)
   N-Cyclopropylammeline + H2O + H+ ⇌ N-Cyclopropylammelide + Ammonium  (cytosol)
   Genes: HMPREF9957_RS10335

6. N-Cyclopropylammelide Hydrolase (CPALDH)
   N-Cyclopropylammelide + H2O + H+ ⇌ Cyanuric acid + Cyclopropylamine  (cytosol)
   Genes: HMPREF9957_RS10335

7. Dichloromethane chloride-lyase (chloride-hydrolysing) (DCMTHCL)
   Dichloromethane + H2O ⇌ 2 Hydrochloric Acid + formaldehyde  (cytosol)
   Genes: WP_001003834.1 or WP_000681278.1 or HMPREF9957_RS06760

8. formaldehyde:NAD+ oxidoreductase (mycothiol-formylating) (FALDOR)
   formaldehyde + Mycothiol + NAD+ ⇌ H+ + NADH + S-Formylmycothiol  (cytosol)
   Genes: HMPREF9957_RS05760 or WP_000542462.1

9. 5-deoxy-5-fluorocytidine aminohydrolase (DOFCAH)
   5-Deoxy-5-fluorocytidine + H2O + H+ ⇌ 5-Deoxy-5-fluorouridine + Ammonium  (cytosol)
   Genes: HMPREF9957_RS07605

10. ATP:5-fluorouridine 5-phosphotransferase (FUDNPT)
   5-Fluorouridine + ATP ⇌ 5-Fluorouridine monophosphate + ADP  (cytosol)
   Genes: HMPREF9957_RS11495

11. 5-fluorouridine monophosphate:diphosphate phospho-alpha-D-ribosyl-transferase (FUMNPRT)
   5-Fluorouracil + H+ + 5-Phospho-alpha-D-ribose 1-diphosphate ⇌ 5-Fluorouridine monophosphate + Diphosphate  (cytosol)
   Genes: HMPREF9957_RS03570 or WP_000220613.1 or WP_000649954.1

12. Trichloroethanol:NAD+ Oxidoreductase (HMR_7038), EC 1.1.1.1
   Chloral Hydrate + H+ + NADH → Trichloroethanol + H2O + NAD+  (cytosol)
   Genes: HMPREF9957_RS08135 or WP_000649457.1 or HMPREF9957_RS08605

13. 4-Hydroxymethylsalicylaldehyde: NAD+ Oxidoreductase (HMSALDOR)
   2-Hydroxy-4-hydroxymethyl-benzaldehyde + H2O + NAD+ ⇌ 4-Hydroxymethylsalicylate + 2 H+ + NADH  (cytosol)
   Genes: HMPREF9957_RS05760 or WP_000542462.1

14. 1-Hydroxy-2-naphthaldehyde: NAD+ Oxidoreductase (HNALDOR)
   1-Hydroxy-2-naphthaldehyde + H2O + NAD+ ⇌ 1-Hydroxy-2-naphthoate + 2 H+ + NADH  (cytosol)
   Genes: HMPREF9957_RS05760 or WP_000542462.1

15. 4-hydroxy-5-phenyltetrahydro-1,3-oxazin-2-one:NAD+ oxidoreductase (HPTHOOR)
   4-Hydroxy-5-phenyltetrahydro-1,3-oxazin-2-one + NAD+ ⇌ 5-Phenyl-1,3-oxazinane-2,4-dione + H+ + NADH  (cytosol)
   Genes: HMPREF9957_RS08605 or WP_000649457.1 or HMPREF9957_RS08135

16. ATP:5-methyldeoxycytidine-5-phosphate phosphotransferase (MDOCPPT)
   ATP + Deoxy-5-methylcytidylate ⇌ 5-Methyldeoxycytidine diphosphate + ADP  (cytosol)
   Genes: WP_000002995.1

17. 3-Methylsalicylaldehyde: NAD+ Oxidoreductase (MSALDOR)
   H2O + 2-Hydroxy-3-methylbenzaldehyde + NAD+ ⇌ 3-Methylsalicylate + 2 H+ + NADH  (cytosol)
   Genes: HMPREF9957_RS05760 or WP_000542462.1

18. 1-Naphthaldehyde: NAD+ Oxidoreductase (NPTHALDOR)
   1-Naphthaldehyde + H2O + NAD+ ⇌ alpha-Naphthoic acid + 2 H+ + NADH  (cytosol)
   Genes: HMPREF9957_RS05760 or WP_000542462.1

19. 2-Naphthaldehyde: NAD+ Oxidoreductase (NPTHLTOR)
   2-Naphthaldehyde + H2O + NAD+ ⇌ beta-Naphthoic acid + 2 H+ + NADH  (cytosol)
   Genes: HMPREF9957_RS05760 or WP_000542462.1

20. 2-phenyl-1,3-propanediol monocarbamate:NAD+ oxidoreductase (PPDMCOR)
   2-Phenyl-1,3-propanediol monocarbamate + NAD+ ⇌ 3-Carbamoyl-2-phenylpropionaldehyde + H+ + NADH  (cytosol)
   Genes: WP_000649457.1 or HMPREF9957_RS08135 or HMPREF9957_RS08605

21. Triacetolactone lactonohydrolase (TALLH)
   H2O + Triacetate lactone ⇌ Triacetate  (cytosol)
   Genes: HMPREF9957_RS07030

22. trans-3-Chloro-2-propene-1-ol:NAD+ oxidoreductase (TCLPOR)
   NAD+ + trans-3-Chloro-2-propene-1-ol ⇌ H+ + NADH + trans-3-Chloroallyl aldehyde  (cytosol)
   Genes: WP_000649457.1 or HMPREF9957_RS08135 or HMPREF9957_RS08605

23. 6-thioinosine 5-monophosphate:NAD+ oxidoreductase (TIMNPOR)
   6-Thioinosine 5-monophosphate + H2O + NAD+ ⇌ 6-Thioxanthine 5-monophosphate + H+ + NADH  (cytosol)
   Genes: WP_000073402.1

24. ATP:viomycin O-phosphotransferase (VMCNPT)
   ATP + Viomycin ⇌ ADP + H+ + O-Phosphoviomycin  (cytosol)
   Genes: HMPREF9957_RS10930